One subsystem of Path2Models BMID000000142607, a genome-scale metabolic model of Bifidobacterium breve (strain NCIMB 8807 / UCC2003): 14 reactions and 10 genes.
The model assigns no subsystems; reactions are grouped by the KEGG pathway of their KEGG reaction, so a group may be only a fragment of its pathway. Arrows are two-way because the pipeline did not curate directions.

1. UDP-N-acetylmuramoyl-L-alanyl-D-glutamyl-meso-2,6-diaminoheptanedioate:D-alanyl-D-alanine ligase(ADP-forming), EC 6.3.2.10, 6.3.2.15
   H(+) + UDP-N-acetylmuramoyl-L-alanyl-D-glutamyl-6-carboxy-L-lysyl-D-alanyl-D-alanine + ADP + phosphate <-> UDP-N-acetylmuramoyl-L-alanyl-D-gamma-glutamyl-meso-2,6-diaminoheptanedioate(4-) + ATP + D-alanyl-D-alanine  (intracellular)
   Genes: Bbr_1261

2. D-alanine:D-alanine ligase (ADP-forming), EC 6.3.2.4
   H(+) + D-alanyl-D-alanine + ADP + phosphate <-> 2 D-alanine zwitterion + ATP  (intracellular)
   Genes: Bbr_0341

3. UDP-N-acetylmuramoyl-L-alanyl-D-glutamyl-L-lysine:alanyl-D-alanine ligase (ADP-forming), EC 6.3.2.10
   H(+) + ADP + UDP-N-acetyl-alpha-D-muramoyl-L-alanyl-gamma-D-glutamyl-L-lysyl-D-alanyl-D-alanine + phosphate <-> ATP + D-alanyl-D-alanine + UDP-N-acetylmuramoyl-L-alanyl-D-gamma-glutamyl-L-lysine(3-)  (intracellular)
   Genes: Bbr_1261

4. UDP-N-acetylmuramoyl-L-alanyl-D-glutamate:(L)-meso-2,6-diaminoheptanedioate gamma-ligase (ADP-forming), EC 6.3.2.13
   H(+) + UDP-N-acetylmuramoyl-L-alanyl-D-gamma-glutamyl-meso-2,6-diaminoheptanedioate(4-) + ADP + phosphate <-> ATP + meso-2,6-diaminopimelic acid dizwitterion + UDP-N-acetylmuramoyl-L-alanyl-D-glutamate(4-)  (intracellular)
   Genes: Bbr_1240

5. UDP-N-acetylmuramoyl-L-alanine:D-glutamate ligase(ADP-forming), EC 6.3.2.9
   H(+) + ADP + phosphate + UDP-N-acetylmuramoyl-L-alanyl-D-glutamate(4-) <-> UDP-N-acetylmuramoyl-L-alaninate(3-) + ATP + D-glutamate  (intracellular)
   Genes: Bbr_1259

6. UDP-N-acetylmuramate:L-alanine ligase (ADP-forming), EC 6.3.2.8
   H(+) + UDP-N-acetylmuramoyl-L-alaninate(3-) + ADP + phosphate <-> ATP + L-alanine zwitterion + UDP-N-acetyl-alpha-D-muramate  (intracellular)
   Genes: Bbr_1256

7. UDP-N-acetylmuramate:NADP+ oxidoreductase, EC 1.1.1.158
   H(+) + NADH(2-) + UDP-N-acetyl-3-O-(1-carboxylatovinyl)-alpha-D-glucosamine <-> UDP-N-acetyl-alpha-D-muramate + NAD(+)  (intracellular)
   Genes: Bbr_1666

8. UDP-N-acetylmuramate:NADP+ oxidoreductase, EC 1.1.1.158
   H(+) + UDP-N-acetyl-3-O-(1-carboxylatovinyl)-alpha-D-glucosamine + NADPH <-> NADP(+) + UDP-N-acetyl-alpha-D-muramate  (intracellular)
   Genes: Bbr_1666

9. undecaprenyl-diphosphate phosphohydrolase, EC 3.6.1.27
   H2O + Undecaprenyl diphosphate <-> H(+) + ditrans,octacis-undecaprenyl phosphate + phosphate  (intracellular)
   Genes: Bbr_1007

10. UDPMurAc(oyl-L-Ala-D-gamma-Glu-L-Lys-D-Ala-D-Ala):undecaprenyl-phosphate phospho-N-acetylmuramoyl-pentapeptide-transferase, EC 2.7.8.13
   undecaprenyldiphosphonato-N-acetylmuramoyl-L-alanyl-D-gamma-glutamyl-L-lysyl-D-alanyl-D-alanine + UMP(2-) <-> UDP-N-acetyl-alpha-D-muramoyl-L-alanyl-gamma-D-glutamyl-L-lysyl-D-alanyl-D-alanine + ditrans,octacis-undecaprenyl phosphate  (intracellular)
   Genes: Bbr_1260

11. UDP-N-acetylmuramoyl-L-alanyl-gamma-D-glutamyl-meso-2,6-diaminopimeloyl-D-alanyl-D-alanine:undecaprenyl-phosphate phospho-N-acetylmuramoyl-pentapeptide-transferase, EC 2.7.8.13
   UDP-N-acetylmuramoyl-L-alanyl-D-glutamyl-6-carboxy-L-lysyl-D-alanyl-D-alanine + ditrans,octacis-undecaprenyl phosphate <-> N-acetylmuramoyl-L-alanyl-D-glutamyl-meso-2,6-diaminopimelyl-D-alanyl-D-alanine-diphosphoundecaprenol + UMP(2-)  (intracellular)
   Genes: Bbr_1260

12. UDP-N-acetyl-D-glucosamine:undecaprenyl-diphospho-N-acetylmuramoyl-L-alanyl-gamma-D-glutamyl-meso-2,6-diaminopimeloyl-D-alanyl-D-alanine 4-beta-N-acetylglucosaminlytransferase, EC 2.4.1.227
   H(+) + N-acetylmuramoyl-L-alanyl-D-glutamyl-meso-2,6-diaminopimelyl-D-alanyl-D-alanine-diphosphoundecaprenyl-N-acetylglucosamine + UDP <-> N-acetylmuramoyl-L-alanyl-D-glutamyl-meso-2,6-diaminopimelyl-D-alanyl-D-alanine-diphosphoundecaprenol + UDP-N-acetyl-alpha-D-glucosamine(2-)  (intracellular)
   Genes: Bbr_1257

13. Phosphoenolpyruvate:UDP-N-acetyl-D-glucosamine 1-carboxyvinyl-transferase, EC 2.5.1.7
   UDP-N-acetyl-alpha-D-glucosamine(2-) + phosphoenolpyruvate <-> UDP-N-acetyl-3-O-(1-carboxylatovinyl)-alpha-D-glucosamine + phosphate  (intracellular)
   Genes: Bbr_1757

14. UDP-N-acetyl-D-glucosamine:N-acetyl-alpha-D-muramyl(oyl-L-Ala-gamma-D-Glu-L-Lys-D-Ala-D-Ala)-diphosphoundecaprenol 4-beta-N-acetylglucosaminlytransferase, EC 2.4.1.227
   H(+) + undecaprenyldiphosphonato-N-acetyl-(N-acetylglucosaminyl)muramoyl-L-alanyl-gamma-D-glutamyl-L-lysyl-D-alanyl-D-alanine + UDP <-> undecaprenyldiphosphonato-N-acetylmuramoyl-L-alanyl-D-gamma-glutamyl-L-lysyl-D-alanyl-D-alanine + UDP-N-acetyl-alpha-D-glucosamine(2-)  (intracellular)
   Genes: Bbr_1257

Genes: Bbr_1261, Bbr_1240, Bbr_1256, Bbr_1259, Bbr_0341, Bbr_1757, Bbr_1666, Bbr_1007, Bbr_1257, Bbr_1260

Subsystem: Peptidoglycan biosynthesis